One subsystem of AGORA2 Staphylococcus aureus subsp aureus M809, a genome-scale metabolic model of Staphylococcus aureus subsp aureus M809, version 2.01: 22 reactions and 26 genes.

1. aldehyde dehydrogenase (aminoacetaldehyde, nad[c]), EC 1.2.1.3
   Aminoacetaldehyde + H2O + NAD+ ⇌ Glycine + 2 H+ + NADH  (cytosol)
   Genes: SAZG_RS14155 or SAZG_RS10940

2. acetoin dehydrogenase, EC 1.1.1.5
   (R)-Acetoin + NAD+ → Diacetyl + H+ + NADH  (cytosol)
   Genes: SAZG_RS17370

3. 2-Oxogluterate synthase, EC 1.2.4.2, 1.8.1.4, 2.3.1.61
   CO2 + NADH + Succinyl-CoA → 2-Oxoglutarate + CoA + NAD+  (cytosol)
   Genes: SAZG_RS10430 or SAZG_RS10425

4. alcohol dehydrogenase (glycerol), EC 1.1.1.1
   D-Glyceraldehyde + H+ + NADH ⇌ Glycerol + NAD+  (cytosol)
   Genes: SAZG_RS17480 or SAZG_RS06780

5. Dihydroxyacetone phosphotransferase, EC 2.7.1.121
   glycerone + Phosphoenolpyruvate → Dihydroxyacetone phosphate + Pyruvate  (cytosol)
   Genes: SAZG_RS07005 or SAZG_RS07005 or SAZG_RS07000 or SAZG_RS06995

6. D-Lactate Dehydrogenase, EC 1.1.1.28
   D-lactate + NAD+ ⇌ H+ + NADH + Pyruvate  (cytosol)
   Genes: SAZG_RS16255 or SAZG_RS16075

7. pyruvate formate lyase, EC 2.3.1.54
   CoA + Pyruvate → Acetyl-CoA + Formate  (cytosol)
   Genes: SAZG_RS17815 or SAZG_RS17820

8. acetaldehyde dehydrogenase (acetylating), EC 1.2.1.10
   Acetaldehyde + CoA + NAD+ ⇌ Acetyl-CoA + H+ + NADH  (cytosol)
   Genes: SAZG_RS17480

9. Acetyl-CoA:carbon-dioxide ligase (ADP-forming), EC 6.4.1.2
   Acetyl-CoA + Carboxybiotin-carboxyl-carrier protein → Holocarboxylase (biotin covalent bound to Lys residue of apoC) + Malonyl-CoA  (cytosol)
   Genes: SAZG_RS12335 and SAZG_RS12340

10. phosphotransacetylase, EC 2.3.1.8
   Acetyl-CoA + phosphate ⇌ Acetyl phosphate + CoA  (cytosol)
   Genes: SAZG_RS06695

11. acetate kinase, EC 2.7.2.1
   Acetate + ATP ⇌ Acetyl phosphate + ADP  (cytosol)
   Genes: SAZG_RS12395

12. acylphosphatase (2), EC 3.6.1.7
   Acetyl phosphate + H2O → Acetate + H+ + phosphate  (cytosol)
   Genes: SAZG_RS10385

13. pyruvate oxidase, EC 1.2.2.2
   H2O + Pyruvate + Ubiquinone-8 → Acetate + CO2 + Ubiquinol-8  (cytosol)
   Genes: SAZG_RS16155 or SAZG_RS16155

14. pyruvate decarboxylase, EC 4.1.1.1
   H+ + Pyruvate → Acetaldehyde + CO2  (cytosol)
   Genes: SAZG_RS17675

15. Hydroxyacylglutathione Hydrolase, EC 3.1.2.6
   H2O + (R)-S-lactoylglutathionate(1-) → Reduced glutathione + H+ + D-lactate  (cytosol)
   Genes: SAZG_RS11640

16. D-Lactate dehydrogenase irreversible, EC 1.1.2.4, 1.1.2.5
   2 Ferricytochrome c + D-lactate → 2 Ferrocytochrome C + 2 H+ + Pyruvate  (cytosol)
   Genes: SAZG_RS16075 or SAZG_RS16255

17. D-lactate dehydrogenase, EC 1.1.2.4
   D-lactate + Ubiquinone-8 → Pyruvate + Ubiquinol-8  (cytosol)
   Genes: SAZG_RS16255 or SAZG_RS16075

18. Lactaldehyde Dehydrogenase, EC 1.2.1.22
   H2O + (S)-lactaldehyde + NAD+ → 2 H+ + L-lactate + NADH  (cytosol)
   Genes: SAZG_RS17575

19. L-Lactate dehydrogenase, irreversible
   2 Ferricytochrome c + L-lactate → 2 Ferrocytochrome C + 2 H+ + Pyruvate  (cytosol)
   Genes: SAZG_RS17895 or SAZG_RS16445

20. L-Lactate dehydrogenase (ubiquinone), EC 1.1.2.3
   L-lactate + Ubiquinone-8 → Pyruvate + Ubiquinol-8  (cytosol)
   Genes: SAZG_RS17895 or SAZG_RS16445

21. L-Lactate dehydrogenase (menaquinone), EC 1.1.2.3
   L-lactate + Menaquinone 8 → Menaquinol 8 + Pyruvate  (cytosol)
   Genes: SAZG_RS17895 or SAZG_RS16445

22. Malic Enzyme (NADP), EC 1.1.1.40
   L-malate + NADP+ → CO2 + NADPH + Pyruvate  (cytosol)
   Genes: SAZG_RS12345

Genes: SAZG_RS14155, SAZG_RS10940, SAZG_RS17480, SAZG_RS12335, SAZG_RS12340, SAZG_RS12395, SAZG_RS17370, SAZG_RS10385, SAZG_RS10430, SAZG_RS10425, SAZG_RS06780, SAZG_RS07005, SAZG_RS07000, SAZG_RS06995, SAZG_RS16075, SAZG_RS16255, SAZG_RS11640, SAZG_RS17575, SAZG_RS17895, SAZG_RS16445, SAZG_RS12345, SAZG_RS17815, SAZG_RS17820, SAZG_RS16155, SAZG_RS06695, SAZG_RS17675

Subsystem: Pyruvate metabolism